# Fatty acid biosynthesis - Curtobacterium flaccumfaciens AGQB46
KEGG pathway cpoi00061
Organism: Curtobacterium flaccumfaciens AGQB46 (Prokaryotes > Bacteria > Actinomycetota > Curtobacterium)
Genes are placed on KEGG's reference pathway by orthology. The organism may not use every step.
Only part of this genome's gene assignments is listed here.
Class: Metabolism > Lipid metabolism

Reactions
Acetoacetyl-[acp] <=> (3R)-3-Hydroxybutanoyl-[acyl-carrier protein]. (3R)-3-Hydroxybutanoyl-[acyl-carrier protein] + NADP+ <=> Acetoacetyl-[acp] + NADPH + H+ (R04533, EC 1.1.1.100). Catalysed by 3-oxoacyl-[acyl-carrier protein] reductase: OE229_05805.
3-Oxohexanoyl-[acp] <=> (3R)-3-Hydroxyhexanoyl-[acyl-carrier protein]. (3R)-3-Hydroxyhexanoyl-[acyl-carrier protein] + NADP+ <=> 3-Oxohexanoyl-[acp] + NADPH + H+ (R04953, EC 1.1.1.100). Catalysed by 3-oxoacyl-[acyl-carrier protein] reductase: OE229_05805.
3-Oxooctanoyl-[acp] <=> (3R)-3-Hydroxyoctanoyl-[acyl-carrier protein]. (3R)-3-Hydroxyoctanoyl-[acyl-carrier protein] + NADP+ <=> 3-Oxooctanoyl-[acp] + NADPH + H+ (R04536, EC 1.1.1.100). Catalysed by 3-oxoacyl-[acyl-carrier protein] reductase: OE229_05805.
3-Oxodecanoyl-[acp] <=> (3R)-3-Hydroxydecanoyl-[acyl-carrier protein]. (3R)-3-Hydroxydecanoyl-[acyl-carrier protein] + NADP+ <=> 3-Oxodecanoyl-[acp] + NADPH (R04534, EC 1.1.1.100). Catalysed by 3-oxoacyl-[acyl-carrier protein] reductase: OE229_05805.
3-Oxododecanoyl-[acp] <=> (3R)-3-Hydroxydodecanoyl-[acyl-carrier protein]. (3R)-3-Hydroxydodecanoyl-[acyl-carrier protein] + NADP+ <=> 3-Oxododecanoyl-[acp] + NADPH + H+ (R04964, EC 1.1.1.100). Catalysed by 3-oxoacyl-[acyl-carrier protein] reductase: OE229_05805.
3-Oxotetradecanoyl-[acp] <=> (3R)-3-Hydroxytetradecanoyl-[acyl-carrier protein]. (3R)-3-Hydroxytetradecanoyl-[acyl-carrier protein] + NADP+ <=> 3-Oxotetradecanoyl-[acp] + NADPH + H+ (R04566, EC 1.1.1.100). Catalysed by 3-oxoacyl-[acyl-carrier protein] reductase: OE229_05805.
3-Oxohexadecanoyl-[acp] <=> (3R)-3-Hydroxypalmitoyl-[acyl-carrier protein]. (3R)-3-Hydroxypalmitoyl-[acyl-carrier protein] + NADP+ <=> 3-Oxohexadecanoyl-[acp] + NADPH + H+ (R04543, EC 1.1.1.100). Catalysed by 3-oxoacyl-[acyl-carrier protein] reductase: OE229_05805.
3-Oxoacyl-[acyl-carrier protein] <=> (3R)-3-Hydroxyacyl-[acyl-carrier protein]. (3R)-3-Hydroxyacyl-[acyl-carrier protein] + NADP+ <=> 3-Oxoacyl-[acyl-carrier protein] + NADPH + H+ (R02767, EC 1.1.1.100). Catalysed by 3-oxoacyl-[acyl-carrier protein] reductase: OE229_05805.
3-Oxostearoyl-[acp] <=> (3R)-3-Hydroxyoctadecanoyl-[acyl-carrier protein]. 3-Oxostearoyl-[acp] + NADPH + H+ <=> (3R)-3-Hydroxyoctadecanoyl-[acyl-carrier protein] + NADP+ (R07763, EC 1.1.1.100). Catalysed by 3-oxoacyl-[acyl-carrier protein] reductase: OE229_05805.
